Lactobacillus plantarum strain Nizo3892 (Tjmoutinho/Lactobacillus): Methane metabolism
Organism: Lactiplantibacillus plantarum
3 reactions and 5 genes.
The model file names no subsystems; reactions are grouped by the subsystem or pathway that their identifiers have in BiGG, VMH, KEGG or MetaCyc, so a group may be only a fragment of its pathway.

- ATP + D-fructose-6-phosphate ⇌ ADP + H+ + D-fructose-1,6-bisphosphate in the cytosol. ATP:D-fructose-6-phosphate 1-phosphotransferase (EC 2.7.1.11), encoded by 1590_._225_._peg_._552 or (1590_._225_._peg_._3062 or 1590_._225_._peg_._9).
- H2O + D-fructose-1,6-bisphosphate → Phosphate + D-fructose-6-phosphate in the cytosol. D-Fructose-1,6-bisphosphate 1-phosphohydrolase (EC 3.1.3.11), encoded by 1590_._225_._peg_._1795.
- D-fructose-1,6-bisphosphate ⇌ Glycerone-phosphate + Glyceraldehyde3-phosphate in the cytosol. D-fructose-1,6-bisphosphate D-glyceraldehyde-3-phosphate-lyase (glycerone-phosphate-forming) (EC 4.1.2.13), encoded by 1590_._225_._peg_._1407.